One subsystem of AGORA 1.03 Fusobacterium nucleatum subsp. nucleatum ATCC 25586, a genome-scale metabolic model of Fusobacterium nucleatum subsp. nucleatum ATCC 25586: 5 reactions and 3 genes.

1. Erythrose 4-phosphate dehydrogenase, EC 1.2.1.72
   D-Erythrose 4-phosphate + H2O + NAD+ <=> 4-Phospho-D-erythronate + 2 H+ + NADH  (cytosol)
   Genes: g.191.peg.555

2. Pyridoxine biosynthesis glutamine amidotransferase
   Glyceraldehyde 3-phosphate + L-glutamine + D-ribulose 5-phosphate(2-) => L-glutamate(1-) + 3 H2O + H+ + phosphate + Pyridoxal 5-phosphate  (cytosol)
   Genes: g.191.peg.1248

3. Pyridoxamine Kinase, EC 2.7.1.35
   ATP + Pyridoxamine => ADP + H+ + Pyridoxamine 5-phosphate  (cytosol)
   Genes: g.191.peg.364

4. Pyridoxal Kinase, EC 2.7.1.35
   ATP + Pyridoxal => ADP + H+ + Pyridoxal 5-phosphate  (cytosol)
   Genes: g.191.peg.364

5. Pyridoxine Kinase, EC 2.7.1.35
   ATP + Pyridoxine => ADP + H+ + Pyridoxine 5-phosphate  (cytosol)
   Genes: g.191.peg.364

Genes: g.191.peg.555, g.191.peg.1248, g.191.peg.364

Subsystem: Vitamin B6 metabolism